Model Exported from COBRA Toolbox (emilpaulitz/PCM): MetaCyc:purine deoxyribonucleosides salvage
Organism: an organism or community that the file does not name
4 reactions and 4 genes.

1. ATP:dADP phosphotransferase, EC 2.7.4.6
   Adenosine 5-triphosphate + dADP + 0.00284732 prot_G01449 → Adenosine 5-diphosphate + dATP  (chloroplast)
   Genes: ATTsu_0_5G62040

2. ATP:dGDP phosphotransferase, EC 2.7.4.6
   Adenosine 5-triphosphate + H+, proton + dGDP + 0.00342846 prot_O49203 → Adenosine 5-diphosphate + dGTP  (chloroplast)
   Genes: At4g11010

3. ATP:dGDP phosphotransferase, EC 2.7.4.6
   Adenosine 5-triphosphate + H+, proton + dGDP + 0.00343365 prot_Q8LAH8 → Adenosine 5-diphosphate + dGTP  (chloroplast)
   Genes: At4g23900

4. ATP:dGDP phosphotransferase, EC 2.7.4.6
   Adenosine 5-triphosphate + H+, proton + dGDP + 0.00340394 prot_O64903 → Adenosine 5-diphosphate + dGTP  (chloroplast)
   Genes: At5g63310